Organism: Saccharomyces cerevisiae S288C
Source: YMDB

Proteins:
Probable 1-acyl-sn-glycerol-3-phosphate acyltransferase (SLC1, YDL052C, P33333); Glycerol-3-phosphate O-acyltransferase 1 (GPT1, YBL011W, P32784); Glycerol-3-phosphate O-acyltransferase 2 (GPT2, YKR067W, P36148); Lysophospholipid acyltransferase (ALE1, YOR175C, Q08548); CDP-diacylglycerol--glycerol-3-phosphate 3-phosphatidyltransferase (PGS1, YCL004W, P25578); Phosphatidate cytidylyltransferase (CDS1, YBR029C, P38221); Cardiolipin synthase (CRD1, YDL142C, Q07560); Lipase 5 (TGL5, YOR081C, Q12043); Lipase 4 (TGL4, YKR089C, P36165); Phosphatidylglycerophosphatase GEP4, mitochondrial (GEP4, YHR100C, P38812); Taz1p (N1NWI7); Cld1p (N1P9W4); Mitochondrial distribution and morphology protein 35 (MDM35, YKL053C-A, O60200); Mitochondrial distribution and morphology protein 10 (MDM10, YAL010C, P18409); Maintenance of mitochondrial morphology protein 1 (MMM1, YLL006W, P41800); Mitochondrial distribution and morphology protein 34 (MDM34, YGL219C, P53083); Phosphatidate cytidylyltransferase, mitochondrial (TAM41, YGR046W, P53230); Protein UPS1, mitochondrial (UPS1, YLR193C, Q05776); Lysophosphatidic acid:oleoyl-CoA acyltransferase 1 (LOA1, YPR139C, Q06508); Mitochondrial distribution and morphology protein 12 (MDM12, YOL009C, Q92328)

Metabolites:
Coenzyme A; Glycerol 3-phosphate; Pyrophosphate; LPA(16:0/0:0); Cytidine triphosphate; Palmityl-CoA; Dihydroxyacetone phosphate; Cytidine monophosphate; NADPH; NADP; hexadec-2-enoyl-CoA; palmitoyl-CoA; hydron; water; phosphate; PA(12:0/16:1(9Z)); PA(16:0/16:1(9Z)); CL(12:0/16:1(9Z)/16:1(11Z)/20:0); 1-MLCL(0:0/16:0/16:0/16:0); 2-MLCL(16:0/16:0/16:0/0:0); CDP-DG(12:0/16:1(9Z)); CDP-DG(16:1(11Z)/20:0); PGP(16:0/16:0); PG(16:0/16:0); Glycerone phosphate

Reactions of these enzymes among the pathway's metabolites:
1. PA(12:0/16:1(9Z)) + Hydrogen Ion + Cytidine triphosphate => Pyrophosphate + CDP-DG(12:0/16:1(9Z)); enzyme: Phosphatidate cytidylyltransferase (CDS1), Phosphatidate cytidylyltransferase, mitochondrial (TAM41)
2. CDP-DG(12:0/16:1(9Z)) + Glycerol 3-phosphate => PGP(16:0/16:0) + Hydrogen Ion + Cytidine monophosphate; enzyme: CDP-diacylglycerol--glycerol-3-phosphate 3-phosphatidyltransferase (PGS1)
3. PGP(16:0/16:0) + water => phosphate + PG(16:0/16:0); enzyme: Phosphatidylglycerophosphatase GEP4, mitochondrial (GEP4)
4. PG(16:0/16:0) + CDP-DG(16:1(11Z)/20:0) => Cytidine monophosphate + Hydrogen Ion + CL(12:0/16:1(9Z)/16:1(11Z)/20:0); enzyme: Cardiolipin synthase (CRD1)
5. CL(12:0/16:1(9Z)/16:1(11Z)/20:0) => 1-MLCL(0:0/16:0/16:0/16:0); enzyme: Cld1p (N1P9W4)
6. 2-MLCL(16:0/16:0/16:0/0:0) => CL(12:0/16:1(9Z)/16:1(11Z)/20:0); enzyme: Taz1p (N1NWI7)

Pathway: Cardiolipin Biosynthesis CL(12:0/16:1(9Z)/16:1(11Z)/20:0) (PW007408)